BIGb0393 (Mvgnu/glyclact): Fatty acid activation
Organism: an organism or community that the file does not name
5 reactions and 1 gene.
The model file names no subsystems; reactions are grouped by the subsystem or pathway that their identifiers have in BiGG, VMH, KEGG or MetaCyc, so a group may be only a fragment of its pathway.

reaction | equation | compartment | EC | gene rule | PMID
Fatty acid  CoA ligase  hexadecanoate | ATP + CoA + Hexadecanoate (n-C16:0) => AMP + Palmitoyl-CoA (n-C16:0CoA) + Diphosphate | cytosol | 6.2.1.3 | MLEJPJDI_03504 | -
Fatty acid  CoA ligase  hexadecenoate | ATP + CoA + Hexadecenoate (n-C16:1) => AMP + Hexadecenoyl-CoA (n-C16:1CoA) + Diphosphate | cytosol | - | MLEJPJDI_03504 | -
Fatty acid  CoA ligase  octadecanoate | ATP + CoA + Octadecanoate (n-C18:0) => AMP + Diphosphate + Stearoyl-CoA (n-C18:0CoA) | cytosol | 6.2.1.3 | MLEJPJDI_03504 | -
Fatty acid  CoA ligase  octadecenoate | ATP + CoA + Octadecenoate (n-C18:1) => AMP + Octadecenoyl-CoA (n-C18:1CoA) + Diphosphate | cytosol | - | MLEJPJDI_03504 | -
Fatty-acid--CoA ligase (octanoate) | ATP + CoA + Octanoate (n-C8:0) => AMP + Octanoyl-CoA (n-C8:0CoA) + Diphosphate | cytosol | 6.2.1.3 | MLEJPJDI_03504 | -